# Cardiolipin Biosynthesis CL(16:0/16:0/a-17:0/a-21:0) (SMP0664009)

Organism: Rattus norvegicus
Category: Metabolite Pathway / Metabolic
Propagated by homology from SMP0223494

## Description
Cardiolipin (CL) is an important component of the inner mitochondrial membrane where it constitutes about 20% of the total lipid composition. It is essential for the optimal function of numerous enzymes that are involved in mitochondrial energy metabolism (Wikipedia). Cardiolipin biosynthesis occurs mainly in the mitochondria, but there also exists an alternative synthesis route for CDP-diacylglycerol that takes place in the endoplasmic reticulum. This second route may supplement this pathway. All membrane-localized enzymes are coloured dark green in the image. First, dihydroxyacetone phosphate (or glycerone phosphate) from glycolysis is used by the cytosolic enzyme glycerol-3-phosphate dehydrogenase [NAD(+)] to synthesize sn-glycerol 3-phosphate. Second, the mitochondrial outer membrane enzyme glycerol-3-phosphate acyltransferase esterifies an acyl-group to the sn-1 position of sn-glycerol 3-phosphate to form 1-acyl-sn-glycerol 3-phosphate (lysophosphatidic acid or LPA). Third, the enzyme 1-acyl-sn-glycerol-3-phosphate acyltransferase converts LPA into phosphatidic acid (PA or 1,2-diacyl-sn-glycerol 3-phosphate) by esterifying an acyl-group to the sn-2 position of the glycerol backbone. PA is then transferred to the inner mitochondrial membrane to continue cardiolipin synthesis. Fourth, magnesium-dependent phosphatidate cytidylyltransferase catalyzes the conversion of PA into CDP-diacylglycerol. Fifth, CDP-diacylglycerol--glycerol-3-phosphate 3-phosphatidyltransferase synthesizes phosphatidylglycerophosphate (PGP). Sixth, phosphatidylglycerophosphatase and protein-tyrosine phosphatase dephosphorylates PGP to form phosphatidylglycerol (PG). Last, cardiolipin synthase catalyzes the synthesis of cardiolipin by transferring a phosphatidyl group from a second CDP-diacylglycerol to PG. It requires a divalent metal cation cofactor.

## References
PMID 15057822, PMID 22673903, PMID 15489334, PMID 15632090